# Metabolic pathways - Campylobacter jejuni subsp. jejuni YH001 (part 5 of 5)
KEGG pathway cjy01100
Organism: Campylobacter jejuni subsp. jejuni YH001 (Prokaryotes > Bacteria > Campylobacterota > Campylobacter)
Genes are placed on KEGG's reference pathway by orthology. The organism may not use every step.

[Further reactions]
- dUDP <=> dUMP. ATP + dUMP <=> ADP + dUDP (R02098, EC 2.7.4.9). Catalysed by dTMP kinase: tmk.
- L-Serine <=> D-Serine (R00589, EC 5.1.1.10). Catalysed by amino-acid racemase: QZ67_00090.
- L-Serine <=> Dehydroalanine. L-Serine <=> Dehydroalanine + H2O (R00590, EC 4.3.1.17). Catalysed by L-serine dehydratase: sdaA.
- L-Serine <=> 5,10-Methylenetetrahydromethanopterin. L-Serine + 5,6,7,8-Tetrahydromethanopterin <=> 5,10-Methylenetetrahydromethanopterin + Glycine + H2O (R09099, EC 2.1.2.1). Catalysed by glycine hydroxymethyltransferase: glyA.
- Uroporphyrinogen I <=> Coproporphyrinogen I. Uroporphyrinogen I <=> Coproporphyrinogen I + 4 CO2 (R04972, EC 4.1.1.37). Catalysed by uroporphyrinogen decarboxylase: hemE.
- Hydroxyproline <=> L-1-Pyrroline-3-hydroxy-5-carboxylate. Hydroxyproline + NAD+ <=> L-1-Pyrroline-3-hydroxy-5-carboxylate + NADH + H+ (R03291, EC 1.5.1.2). Catalysed by pyrroline-5-carboxylate reductase: proC.
- Hydroxyproline <=> L-1-Pyrroline-3-hydroxy-5-carboxylate. Hydroxyproline + NADP+ <=> L-1-Pyrroline-3-hydroxy-5-carboxylate + NADPH + H+ (R03293, EC 1.5.1.2). Catalysed by pyrroline-5-carboxylate reductase: proC.
- UMP <=> UTP. UTP + H2O <=> UMP + Diphosphate (R00662, EC 3.6.1.-). Catalysed by nucleoside triphosphate pyrophosphatase: maf.
- UMP <=> Uridine. UMP + H2O <=> Uridine + Orthophosphate (R00963, EC 3.1.3.5). Catalysed by 5'/3'-nucleotidase: surE.
- UMP <=> Uracil. UMP + Diphosphate <=> Uracil + 5-Phospho-alpha-D-ribose 1-diphosphate (R00966, EC 2.4.2.9). Catalysed by uracil phosphoribosyltransferase: upp (QZ67_01421).
- Thiamin diphosphate <=> Thiamin triphosphate. Thiamin diphosphate + ADP <=> Thiamin triphosphate + AMP (R11319, EC 2.7.4.3). Catalysed by adenylate kinase: adk.
- Inositol 1-phosphate <=> myo-Inositol. Inositol 1-phosphate + H2O <=> myo-Inositol + Orthophosphate (R01185, EC 3.1.3.25). Catalysed by myo-inositol-1(or 4)-monophosphatase: QZ67_00134.
- 2-Polyprenyl-6-methoxy-1,4-benzoquinone <=> 2-Polyprenyl-3-methyl-6-methoxy-1,4-benzoquinone. 2-Polyprenyl-6-methoxy-1,4-benzoquinone + S-Adenosyl-L-methionine <=> 2-Polyprenyl-3-methyl-6-methoxy-1,4-benzoquinone + S-Adenosyl-L-homocysteine (R08774). Catalysed by demethylmenaquinone methyltransferase / 2-methoxy-6-polyprenyl-1,4-benzoquinol methylase: ubiE.
- Links Ubiquinol and Ubiquinone. 2 Ubiquinol + Oxygen + 4 H+ <=> 2 Ubiquinone + 2 H2O + 4 H+ (R11325, EC 7.1.1.7). Catalysed by cytochrome bd ubiquinol oxidase subunit I: cydA (QZ67_00088); cytochrome bd ubiquinol oxidase subunit II: cydB (QZ67_00089).
- meso-2,6-Diaminoheptanedioate <=> UDP-N-acetylmuramoyl-L-alanyl-gamma-D-glutamyl-meso-2,6-diaminopimelate. ATP + UDP-N-acetylmuramoyl-L-alanyl-D-glutamate + meso-2,6-Diaminoheptanedioate <=> ADP + Orthophosphate + UDP-N-acetylmuramoyl-L-alanyl-gamma-D-glutamyl-meso-2,6-diaminopimelate (R02788, EC 6.3.2.13). Catalysed by UDP-N-acetylmuramoyl-L-alanyl-D-glutamate--2,6-diaminopimelate ligase: murE (QZ67_01770).
- UDP-N-acetylmuramoyl-L-alanyl-gamma-D-glutamyl-meso-2,6-diaminopimelate <=> UDP-N-acetylmuramoyl-L-alanyl-D-glutamyl-6-carboxy-L-lysyl-D-alanyl-D-alanine. ATP + UDP-N-acetylmuramoyl-L-alanyl-gamma-D-glutamyl-meso-2,6-diaminopimelate + D-Alanyl-D-alanine <=> ADP + Orthophosphate + UDP-N-acetylmuramoyl-L-alanyl-D-glutamyl-6-carboxy-L-lysyl-D-alanyl-D-alanine (R04617, EC 6.3.2.10). Catalysed by UDP-N-acetylmuramoyl-tripeptide--D-alanyl-D-alanine ligase: murF (QZ67_00863).
- UDP-N-acetylmuramoyl-L-alanyl-D-glutamyl-6-carboxy-L-lysyl-D-alanyl-D-alanine <=> Undecaprenyl-diphospho-N-acetylmuramoyl-L-alanyl-D-glutamyl-meso-2,6-diaminopimeloyl-D-alanyl-D-alanine. UDP-N-acetylmuramoyl-L-alanyl-D-glutamyl-6-carboxy-L-lysyl-D-alanyl-D-alanine + di-trans,poly-cis-Undecaprenyl phosphate <=> UMP + Undecaprenyl-diphospho-N-acetylmuramoyl-L-alanyl-D-glutamyl-meso-2,6-diaminopimeloyl-D-alanyl-D-alanine (R05630, EC 2.7.8.13). Catalysed by phospho-N-acetylmuramoyl-pentapeptide-transferase: mraY (QZ67_00438).
- Undecaprenyl-diphospho-N-acetylmuramoyl-L-alanyl-D-glutamyl-meso-2,6-diaminopimeloyl-D-alanyl-D-alanine <=> Undecaprenyl-diphospho-N-acetylmuramoyl-(N-acetylglucosamine)-L-alanyl-D-glutamyl-meso-2,6-diaminopimeloyl-D-alanyl-D-alanine. Undecaprenyl-diphospho-N-acetylmuramoyl-L-alanyl-D-glutamyl-meso-2,6-diaminopimeloyl-D-alanyl-D-alanine + UDP-N-acetyl-alpha-D-glucosamine <=> Undecaprenyl-diphospho-N-acetylmuramoyl-(N-acetylglucosamine)-L-alanyl-D-glutamyl-meso-2,6-diaminopimeloyl-D-alanyl-D-alanine + UDP (R05032, EC 2.4.1.227). Catalysed by UDP-N-acetylglucosamine--N-acetylmuramyl-(pentapeptide) pyrophosphoryl-undecaprenol N-acetylglucosamine transferase: murG (QZ67_01112).
- 3-Indoleacetonitrile <=> Indole-3-acetate. 3-Indoleacetonitrile + 2 H2O <=> Indole-3-acetate + Ammonia (R03093, EC 3.5.5.1). Catalysed by nitrilase: QZ67_01129.
- 3-Hydroxyanthranilate <=> Cinnavalininate. 2 3-Hydroxyanthranilate + 4 Oxygen <=> Cinnavalininate + 2 Superoxide + 2 Hydrogen peroxide + 2 H+ (R02670, EC 1.11.1.6). Catalysed by catalase: katA (QZ67_01522).
- Nicotinate D-ribonucleotide <=> Nicotinate. Nicotinate D-ribonucleotide + Diphosphate + ADP + Orthophosphate <=> Nicotinate + 5-Phospho-alpha-D-ribose 1-diphosphate + ATP + H2O + H+ (R01724, EC 6.3.4.21). Catalysed by nicotinate phosphoribosyltransferase: QZ67_00183.
- Nicotinate D-ribonucleotide <=> Nicotinate D-ribonucleoside. Nicotinate D-ribonucleotide + H2O <=> Nicotinate D-ribonucleoside + Orthophosphate (R03346, EC 3.1.3.5). Catalysed by 5'/3'-nucleotidase: surE.
- NAD+ <=> NADP+. ATP + NAD+ <=> ADP + NADP+ (R00104, EC 2.7.1.23). Catalysed by NAD+ kinase: QZ67_00657.
- NAD+ <=> Nicotinamide. NAD+ + Histone N6-acetyl-L-lysine + H2O <=> Nicotinamide + Histone-L-lysine + O-Acetyl-ADP-ribose + H+ (R10633, EC 2.3.1.286). Catalysed by NAD-dependent protein deacetylase/lipoamidase: npdA (QZ67_01123).
- NAD+ <=> Nicotinamide. NAD+ + Protein N6-acetyl-L-lysine + H2O <=> Nicotinamide + Protein lysine + O-Acetyl-ADP-ribose + H+ (R10634, EC 2.3.1.286). Catalysed by NAD-dependent protein deacetylase/lipoamidase: npdA.
- dGDP <=> dGTP. dGTP + Pyruvate <=> dGDP + Phosphoenolpyruvate (R01858, EC 2.7.1.40). Catalysed by pyruvate kinase: pyk.
- dGDP <=> dGMP. ATP + dGMP <=> ADP + dGDP (R02090, EC 2.7.4.8). Catalysed by guanylate kinase: gmk.
- L-Alanine <=> D-Alanine (R00401, EC 5.1.1.1). Catalysed by alanine racemase: alr (QZ67_00970).
- Formate <=> CO2. Formate + NAD+ <=> H+ + CO2 + NADH (R00519, EC 1.17.1.9). Catalysed by formate dehydrogenase major subunit: fdhA (QZ67_01640); formate dehydrogenase iron-sulfur subunit: fdh3B (QZ67_01639); formate dehydrogenase subunit gamma: fdhC (QZ67_01638).
- L-Arginine <=> D-Arginine (R00567, EC 5.1.1.10). Catalysed by amino-acid racemase: QZ67_00090.
- Indole <=> L-Tryptophan. L-Serine + Indole <=> L-Tryptophan + H2O (R00674, EC 4.2.1.20). Catalysed by tryptophan synthase alpha chain: trpA; tryptophan synthase beta chain: trpB.
- O-Phospho-L-serine <=> L-Cysteine. O-Phospho-L-serine + Hydrogen sulfide <=> L-Cysteine + Orthophosphate (R07274, EC 2.5.1.47). Catalysed by cysteine synthase: cysM.
- Thiamine <=> 5-(2-Hydroxyethyl)-4-methylthiazole + 4-Amino-5-hydroxymethyl-2-methylpyrimidine. Thiamine + H2O <=> 4-Amino-5-hydroxymethyl-2-methylpyrimidine + 5-(2-Hydroxyethyl)-4-methylthiazole + H+ (R02133, EC 3.5.99.2). Catalysed by thiaminase (transcriptional activator TenA): tenA (QZ67_00445).
- 4-Amino-5-aminomethyl-2-methylpyrimidine <=> 4-Amino-5-hydroxymethyl-2-methylpyrimidine. 4-Amino-5-aminomethyl-2-methylpyrimidine + H2O <=> 4-Amino-5-hydroxymethyl-2-methylpyrimidine + Ammonia (R09993, EC 3.5.99.2). Catalysed by thiaminase (transcriptional activator TenA): tenA.
- dTTP <=> dTMP. dTTP + H2O <=> dTMP + Diphosphate (R11323, EC 3.6.1.-). Catalysed by nucleoside triphosphate pyrophosphatase: maf.
- Thymidine <=> dTMP. dTMP + H2O <=> Thymidine + Orthophosphate (R01569, EC 3.1.3.5). Catalysed by 5'/3'-nucleotidase: surE.
- 7,8-Diaminononanoate <=> 8-Amino-7-(carboxyamino)nonanoate. 7,8-Diaminononanoate + CO2 <=> 8-Amino-7-(carboxyamino)nonanoate (R12933, EC 6.3.3.3). Catalysed by dethiobiotin synthetase: bioD.
- Biotin <=> Biotinyl-5'-AMP. ATP + Biotin <=> Diphosphate + Biotinyl-5'-AMP (R01074, EC 6.3.4.15). Catalysed by BirA family transcriptional regulator, biotin operon repressor / biotin---[acetyl-CoA-carboxylase] ligase: birA (QZ67_00104).
- Biotinyl-5'-AMP <=> Holo-[carboxylase]. Biotinyl-5'-AMP + Apo-[carboxylase] <=> AMP + Holo-[carboxylase] (R05145, EC 6.3.4.15). Catalysed by BirA family transcriptional regulator, biotin operon repressor / biotin---[acetyl-CoA-carboxylase] ligase: birA.
- HCO3- <=> CO2. HCO3- + H+ <=> CO2 + H2O (R10092, EC 4.2.1.1). Catalysed by carbonic anhydrase: cynT (QZ67_00176); carbonic anhydrase: QZ67_00184.
- Reduced FMN <=> Prenylated FMNH2. Dimethylallyl phosphate + Reduced FMN <=> Prenylated FMNH2 + Orthophosphate (R11225, EC 2.5.1.129). Catalysed by flavin prenyltransferase: QZ67_00834.
- Trimethylamine <=> Trimethylamine N-oxide. Trimethylamine + 2 Ferricytochrome c + H2O <=> Trimethylamine N-oxide + 2 Ferrocytochrome c + 2 H+ (R02560, EC 1.7.2.3). Catalysed by trimethylamine-N-oxide reductase (cytochrome c): QZ67_00265.
- Molybdoenzyme molybdenum cofactor <=> Guanylyl molybdenum cofactor. Molybdoenzyme molybdenum cofactor + GTP <=> Guanylyl molybdenum cofactor + Diphosphate (R11581, EC 2.7.7.77). Catalysed by molybdenum cofactor guanylyltransferase: mobA (QZ67_01486).
- 5-Oxoproline <=> L-Glutamate. ATP + 5-Oxoproline + 2 H2O <=> ADP + Orthophosphate + L-Glutamate (R00251, EC 3.5.2.9). Catalysed by 5-oxoprolinase (ATP-hydrolysing) subunit A: QZ67_01667.
- Propanoate <=> Propanoyl-CoA. ATP + Propanoate + CoA <=> AMP + Diphosphate + Propanoyl-CoA (R00925, EC 6.2.1.1). Catalysed by acetyl-CoA synthetase: acs.
- Propanoate <=> Propanoyl phosphate. ATP + Propanoate <=> ADP + Propanoyl phosphate (R01353, EC 2.7.2.1). Catalysed by acetate kinase: ackA.
- myo-Inositol 4-phosphate <=> myo-Inositol. myo-Inositol 4-phosphate + H2O <=> myo-Inositol + Orthophosphate (R01186, EC 3.1.3.25). Catalysed by myo-inositol-1(or 4)-monophosphatase: QZ67_00134.
- Agmatine <=> N-Carbamoylputrescine. Agmatine + H2O <=> N-Carbamoylputrescine + Ammonia (R01416, EC 3.5.3.12). Catalysed by agmatine deiminase: QZ67_01026.
- N-Carbamoylputrescine <=> Putrescine. N-Carbamoylputrescine + H2O <=> Putrescine + CO2 + Ammonia (R01152, EC 3.5.1.53). Catalysed by N-carbamoylputrescine amidase: QZ67_01024.
- Spermidine <=> 1,3-Diaminopropane + 4-Aminobutyraldehyde. Spermidine + Oxygen + H2O <=> 1,3-Diaminopropane + 4-Aminobutyraldehyde + Hydrogen peroxide (R01914, EC 1.5.99.6). Catalysed by spermidine dehydrogenase: QZ67_01235.
- Spermidine <=> 1,3-Diaminopropane + 4-Aminobutyraldehyde. Spermidine + Acceptor + H2O <=> 1,3-Diaminopropane + 4-Aminobutyraldehyde + Reduced acceptor (R01915, EC 1.5.99.6). Catalysed by spermidine dehydrogenase: QZ67_01235.
- Agmatine <=> N1-[(S)-3-amino-3-carboxypropyl]agmatine. N1-[(S)-3-amino-3-carboxypropyl]agmatine + NADP+ + H2O <=> Agmatine + L-Aspartate 4-semialdehyde + NADPH + H+ (R13291, EC 1.5.1.55). Catalysed by carboxyaminopropylagmatine dehydrogenase: QZ67_00235.
- N1-[(S)-3-amino-3-carboxypropyl]agmatine <=> N1-(3-Aminopropyl)agmatine. N1-[(S)-3-amino-3-carboxypropyl]agmatine <=> N1-(3-Aminopropyl)agmatine + CO2 (R13284, EC 4.1.1.127). Catalysed by carboxyaminopropylagmatine decarboxylase: nspC (QZ67_01644).
- L-Glutamate 5-semialdehyde <=> L-Glutamate. L-Glutamate 5-semialdehyde + NAD+ + H2O <=> L-Glutamate + NADH + H+ (R00245, EC 1.2.1.88). Catalysed by RHH-type transcriptional regulator, proline utilization regulon repressor / proline dehydrogenase / delta 1-pyrroline-5-carboxylate dehydrogenase: putA.
- 3'-Phosphoadenylyl sulfate <=> Adenylyl sulfate. 3'-Phosphoadenylyl sulfate + H2O <=> Adenylyl sulfate + Orthophosphate (R00508, EC 3.1.3.7). Catalysed by 3'(2'), 5'-bisphosphate nucleotidase: cysQ (QZ67_01817).
- sn-Glycerol 3-phosphate <=> Glycerone phosphate. sn-Glycerol 3-phosphate + NAD+ <=> Glycerone phosphate + NADH + H+ (R00842, EC 1.1.1.94). Catalysed by glycerol-3-phosphate dehydrogenase (NAD(P)+): gpsA (QZ67_01272).
- sn-Glycerol 3-phosphate <=> Glycerone phosphate. sn-Glycerol 3-phosphate + NADP+ <=> Glycerone phosphate + NADPH + H+ (R00844, EC 1.1.1.94). Catalysed by glycerol-3-phosphate dehydrogenase (NAD(P)+): gpsA.
- sn-Glycerol 3-phosphate <=> 1-Acyl-sn-glycerol 3-phosphate. Acyl phosphate + sn-Glycerol 3-phosphate <=> 1-Acyl-sn-glycerol 3-phosphate + Orthophosphate (R12241, EC 2.3.1.275). Catalysed by acyl phosphate:glycerol-3-phosphate acyltransferase: plsY (QZ67_00360).
- 1-Organyl-2-lyso-sn-glycero-3-phosphocholine <=> 1-Radyl-2-acyl-sn-glycero-3-phosphocholine. 1-Radyl-2-acyl-sn-glycero-3-phosphocholine + H2O <=> 1-Organyl-2-lyso-sn-glycero-3-phosphocholine + Carboxylate (R07387, EC 3.1.1.4). Catalysed by phospholipase A1/A2: pldA.
- 1,2-Diacyl-sn-glycerol <=> Phosphatidate. ATP + 1,2-Diacyl-sn-glycerol <=> ADP + Phosphatidate (R02240, EC 2.7.1.107). Catalysed by diacylglycerol kinase (ATP): dgkA (QZ67_00155).
- CDP-diacylglycerol <=> Phosphatidylglycerophosphate. CDP-diacylglycerol + sn-Glycerol 3-phosphate <=> CMP + Phosphatidylglycerophosphate (R01801, EC 2.7.8.5). Catalysed by CDP-diacylglycerol---glycerol-3-phosphate 3-phosphatidyltransferase: pgsA (QZ67_01139).
- Phosphatidylglycerophosphate <=> Phosphatidylglycerol. Phosphatidylglycerophosphate + H2O <=> Phosphatidylglycerol + Orthophosphate (R02029, EC 3.1.3.27). Catalysed by phosphatidylglycerophosphatase A: pgpA (QZ67_01735).
- D-Glucose 6-phosphate <=> D-Fructose 6-phosphate (R00771, EC 5.3.1.9). Catalysed by glucose-6-phosphate isomerase: pgi.
- Cys-Gly <=> Glycine + L-Cysteine. Cys-Gly + H2O <=> L-Cysteine + Glycine (R00899, EC 3.4.11.1, 3.4.13.-). Catalysed by leucyl aminopeptidase: QZ67_00995; dipeptidase D: QZ67_01054.
- R-S-Cysteinylglycine <=> S-Substituted L-cysteine. R-S-Cysteinylglycine + H2O <=> S-Substituted L-cysteine + Glycine (R04951, EC 3.4.11.1, 3.4.13.-). Catalysed by leucyl aminopeptidase: QZ67_00995; dipeptidase D: QZ67_01054.
- Nitroalkane <=> Nitrite. Ethylnitronate + Oxygen + Reduced FMN <=> Acetaldehyde + Nitrite + FMN + H2O (R00025, EC 1.13.12.16). Catalysed by nitronate monooxygenase: QZ67_01349.
- L-Asparagine <=> L-Aspartate. L-Asparagine + H2O <=> L-Aspartate + Ammonia (R00485, EC 3.5.1.1). Catalysed by L-asparaginase: ansA (QZ67_00031).
- Nitrile <=> Ammonia. Nitrile + 2 H2O <=> Carboxylate + Ammonia (R00540, EC 3.5.5.1). Catalysed by nitrilase: QZ67_01129.
- ITP <=> IMP. ITP + H2O <=> IMP + Diphosphate (R00720, EC 3.6.1.66). Catalysed by XTP/dITP diphosphohydrolase: rdgB.
- ITP <=> IDP. ATP + IDP <=> ADP + ITP (R00722, EC 2.7.4.6). Catalysed by nucleoside-diphosphate kinase: ndk.
- Ethanol <=> Acetaldehyde. Ethanol + NADP+ <=> Acetaldehyde + NADPH + H+ (R00746, EC 1.1.1.2). Catalysed by alcohol dehydrogenase (NADP+): QZ67_01674.
- O-Acetyl-L-homoserine <=> L-Homocysteine. O-Acetyl-L-homoserine + Hydrogen sulfide <=> L-Homocysteine + Acetate (R01287, EC 2.5.1.49). Catalysed by O-acetylhomoserine (thiol)-lyase: metB.
- Acyl-[acyl-carrier protein] <=> trans-2,3-Dehydroacyl-[acyl-carrier protein]. Acyl-[acyl-carrier protein] + NADP+ <=> trans-2,3-Dehydroacyl-[acyl-carrier protein] + NADPH + H+ (R01404, EC 1.3.1.10). Catalysed by enoyl-[acyl-carrier protein] reductase I: fabI.
- Deoxycytidine <=> dCMP. dCMP + H2O <=> Deoxycytidine + Orthophosphate (R01664, EC 3.1.3.5). Catalysed by 5'/3'-nucleotidase: surE.
- (R)-S-Lactoylglutathione <=> (R)-Lactate. (R)-S-Lactoylglutathione + H2O <=> Glutathione + (R)-Lactate (R01736, EC 3.1.2.6). Catalysed by hydroxyacylglutathione hydrolase: QZ67_00877.
- 2-Keto-D-gluconic acid <=> D-Gluconic acid. D-Gluconic acid + FAD <=> 2-Keto-D-gluconic acid + FADH2 (R01741, EC 1.1.99.3). Catalysed by gluconate 2-dehydrogenase alpha chain: QZ67_00418; gluconate 2-dehydrogenase gamma chain: QZ67_00417.
- O-Acetyl-L-homoserine <=> L-Homoserine. Acetyl-CoA + L-Homoserine <=> CoA + O-Acetyl-L-homoserine (R01776, EC 2.3.1.31). Catalysed by homoserine O-succinyltransferase/O-acetyltransferase: metA.
- O-Acetyl-L-homoserine <=> L-Homocysteine. O-Acetyl-L-homoserine + Thiosulfate + Thioredoxin + H+ <=> L-Homocysteine + Sulfite + Thioredoxin disulfide + Acetate (R02026). Catalysed by O-acetylhomoserine (thiol)-lyase: metB.
- (S)-Lactaldehyde <=> (S)-Lactate. (S)-Lactaldehyde + NAD+ + H2O <=> (S)-Lactate + NADH + H+ (R01446, EC 1.2.1.22). Catalysed by lactaldehyde dehydrogenase / glycolaldehyde dehydrogenase: aldA.
- Arachidonate <=> Phosphatidylcholine. Phosphatidylcholine + H2O <=> 1-Acyl-sn-glycero-3-phosphocholine + Arachidonate (R01317, EC 3.1.1.4). Catalysed by phospholipase A1/A2: pldA.
- Nicotinamide-beta-riboside <=> Nicotinamide D-ribonucleotide. Nicotinamide D-ribonucleotide + H2O <=> Nicotinamide-beta-riboside + Orthophosphate (R02323, EC 3.1.3.5). Catalysed by 5'/3'-nucleotidase: surE.
- Nicotinamide D-ribonucleotide <=> NAD+. ATP + Nicotinamide D-ribonucleotide <=> Diphosphate + NAD+ (R00137, EC 2.7.7.18). Catalysed by nicotinate-nucleotide adenylyltransferase: nadD.
- Nicotinamide D-ribonucleotide <=> Nicotinate D-ribonucleotide. Nicotinamide D-ribonucleotide + H2O <=> Nicotinate D-ribonucleotide + Ammonia (R02322, EC 3.5.1.42). Catalysed by nicotinamide-nucleotide amidase: QZ67_01135.
- Deoxyuridine <=> dUMP. dUMP + H2O <=> Deoxyuridine + Orthophosphate (R02102, EC 3.1.3.5). Catalysed by 5'/3'-nucleotidase: surE.
- beta-D-Fructose 6-phosphate <=> alpha-D-Glucose 6-phosphate. alpha-D-Glucose 6-phosphate <=> beta-D-Fructose 6-phosphate (R02740, EC 5.3.1.9). Catalysed by glucose-6-phosphate isomerase: pgi.
- 3-Oxoacyl-[acyl-carrier protein] <=> (3R)-3-Hydroxyacyl-[acyl-carrier protein]. (3R)-3-Hydroxyacyl-[acyl-carrier protein] + NADP+ <=> 3-Oxoacyl-[acyl-carrier protein] + NADPH + H+ (R02767, EC 1.1.1.100). Catalysed by 3-oxoacyl-[acyl-carrier protein] reductase: fabG.
- (3R)-3-Hydroxyacyl-[acyl-carrier protein] <=> trans-2,3-Dehydroacyl-[acyl-carrier protein]. (3R)-3-Hydroxyacyl-[acyl-carrier protein] <=> trans-2,3-Dehydroacyl-[acyl-carrier protein] + H2O (R10208, EC 4.2.1.59). Catalysed by 3-hydroxyacyl-[acyl-carrier-protein] dehydratase: fabZ.
- UDP-N-acetylmuramoyl-L-alanine <=> UDP-N-acetylmuramoyl-L-alanyl-D-glutamate. ATP + UDP-N-acetylmuramoyl-L-alanine + D-Glutamate <=> ADP + Orthophosphate + UDP-N-acetylmuramoyl-L-alanyl-D-glutamate (R02783, EC 6.3.2.9). Catalysed by UDP-N-acetylmuramoylalanine--D-glutamate ligase: murD (QZ67_00437).
- UDP-N-acetylmuramoyl-L-alanyl-gamma-D-glutamyl-L-lysine <=> UDPMurNAc(oyl-L-Ala-D-gamma-Glu-L-Lys-D-Ala-D-Ala). ATP + UDP-N-acetylmuramoyl-L-alanyl-gamma-D-glutamyl-L-lysine + D-Alanyl-D-alanine <=> ADP + Orthophosphate + UDPMurNAc(oyl-L-Ala-D-gamma-Glu-L-Lys-D-Ala-D-Ala) (R04573, EC 6.3.2.10). Catalysed by UDP-N-acetylmuramoyl-tripeptide--D-alanyl-D-alanine ligase: murF.
- UDPMurNAc(oyl-L-Ala-D-gamma-Glu-L-Lys-D-Ala-D-Ala) <=> MurAc(oyl-L-Ala-D-gamma-Glu-L-Lys-D-Ala-D-Ala)-diphospho-undecaprenol. UDPMurNAc(oyl-L-Ala-D-gamma-Glu-L-Lys-D-Ala-D-Ala) + di-trans,poly-cis-Undecaprenyl phosphate <=> UMP + MurAc(oyl-L-Ala-D-gamma-Glu-L-Lys-D-Ala-D-Ala)-diphospho-undecaprenol (R05629, EC 2.7.8.13). Catalysed by phospho-N-acetylmuramoyl-pentapeptide-transferase: mraY.
- MurAc(oyl-L-Ala-D-gamma-Glu-L-Lys-D-Ala-D-Ala)-diphospho-undecaprenol <=> Undecaprenyl-diphospho-N-acetylmuramoyl-(N-acetylglucosamine)-L-alanyl-gamma-D-glutamyl-L-lysyl-D-alanyl-D-alanine. MurAc(oyl-L-Ala-D-gamma-Glu-L-Lys-D-Ala-D-Ala)-diphospho-undecaprenol + UDP-N-acetyl-alpha-D-glucosamine <=> Undecaprenyl-diphospho-N-acetylmuramoyl-(N-acetylglucosamine)-L-alanyl-gamma-D-glutamyl-L-lysyl-D-alanyl-D-alanine + UDP (R05662, EC 2.4.1.227). Catalysed by UDP-N-acetylglucosamine--N-acetylmuramyl-(pentapeptide) pyrophosphoryl-undecaprenol N-acetylglucosamine transferase: murG.
- XTP <=> Xanthosine 5'-phosphate. XTP + H2O <=> Xanthosine 5'-phosphate + Diphosphate (R02720, EC 3.6.1.66). Catalysed by XTP/dITP diphosphohydrolase: rdgB.
- Pantetheine <=> Pantetheine 4'-phosphate. ATP + Pantetheine <=> ADP + Pantetheine 4'-phosphate (R02971, EC 2.7.1.33). Catalysed by type III pantothenate kinase: QZ67_00396.
- 3-Mercaptolactate <=> Mercaptopyruvate. 3-Mercaptolactate + NAD+ <=> Mercaptopyruvate + NADH + H+ (R03104, EC 1.1.1.27). Catalysed by L-lactate dehydrogenase: ldh.
- UDP-N-acetylmuramoyl-L-alanine <=> UDP-N-acetylmuramate. ATP + UDP-N-acetylmuramate + L-Alanine <=> ADP + Orthophosphate + UDP-N-acetylmuramoyl-L-alanine (R03193, EC 6.3.2.8). Catalysed by UDP-N-acetylmuramate--alanine ligase: murC (QZ67_01127).
- 3'-AMP <=> Adenosine. 3'-AMP + H2O <=> Adenosine + Orthophosphate (R01562, EC 3.1.3.6). Catalysed by 5'/3'-nucleotidase: surE.
- 3'-UMP <=> Uridine. 3'-UMP + H2O <=> Uridine + Orthophosphate (R01877, EC 3.1.3.6). Catalysed by 5'/3'-nucleotidase: surE.
- Carbamate <=> Carbamoyl phosphate. ATP + Carbamate <=> ADP + Carbamoyl phosphate (R01395, EC 6.3.5.5). Catalysed by carbamoyl-phosphate synthase large subunit: carB; carbamoyl-phosphate synthase small subunit: carA.
- D-Allose 6-phosphate <=> D-Allulose 6-phosphate (R09030, EC 5.3.1.6). Catalysed by ribose 5-phosphate isomerase B: rpiB.
- Hydrogen selenide <=> Selenophosphoric acid. ATP + Hydrogen selenide + H2O <=> AMP + Selenophosphoric acid + Orthophosphate (R03595, EC 2.7.9.3). Catalysed by selenide, water dikinase: selD (QZ67_01633).
- Selenophosphoric acid <=> L-Selenocysteinyl-tRNA(Sec). L-Seryl-tRNA(Sec) + Selenophosphoric acid <=> L-Selenocysteinyl-tRNA(Sec) + Orthophosphate (R08219, EC 2.9.1.1). Catalysed by L-seryl-tRNA(Ser) seleniumtransferase: selA (QZ67_01514).
- Linoleate <=> Phosphatidylcholine. Phosphatidylcholine + H2O <=> 1-Acyl-sn-glycero-3-phosphocholine + Linoleate (R07064, EC 3.1.1.4). Catalysed by phospholipase A1/A2: pldA.
- Glutaminyl-tRNA <=> L-Glutamyl-tRNA(Gln). Glutaminyl-tRNA + L-Glutamate + Orthophosphate + ADP <=> L-Glutamyl-tRNA(Gln) + L-Glutamine + ATP + H2O (R03905, EC 6.3.5.7). Catalysed by aspartyl-tRNA(Asn)/glutamyl-tRNA(Gln) amidotransferase subunit A: gatA (QZ67_01132); aspartyl-tRNA(Asn)/glutamyl-tRNA(Gln) amidotransferase subunit B: gatB (QZ67_01273); aspartyl-tRNA(Asn)/glutamyl-tRNA(Gln) amidotransferase subunit C: gatC (QZ67_00400).
- 3'-CMP <=> Cytidine. 3'-CMP + H2O <=> Cytidine + Orthophosphate (R02370, EC 3.1.3.6). Catalysed by 5'/3'-nucleotidase: surE.
- L-Selenocystathionine <=> Selenohomocysteine. L-Selenocystathionine + H2O <=> Selenohomocysteine + Ammonia + Pyruvate (R04941, EC 4.4.1.13). Catalysed by cysteine-S-conjugate beta-lyase: QZ67_01527.
- Selenohomocysteine <=> L-Selenomethionine. Selenohomocysteine + 5-Methyltetrahydropteroyltri-L-glutamate <=> L-Selenomethionine + Tetrahydropteroyltri-L-glutamate (R09365, EC 2.1.1.14). Catalysed by 5-methyltetrahydropteroyltriglutamate--homocysteine methyltransferase: metE.
- L-Selenomethionine <=> Selenomethionyl-tRNA(Met). ATP + L-Selenomethionine + tRNA(Met) <=> AMP + Diphosphate + Selenomethionyl-tRNA(Met) (R04773, EC 6.1.1.10). Catalysed by methionyl-tRNA synthetase: metG (QZ67_00906).
- Guanosine 3'-phosphate <=> Guanosine. Guanosine 3'-phosphate + H2O <=> Guanosine + Orthophosphate (R02148, EC 3.1.3.6). Catalysed by 5'/3'-nucleotidase: surE.
- 1-(1-Alkenyl)-sn-glycero-3-phosphoethanolamine <=> O-1-Alk-1-enyl-2-acyl-sn-glycero-3-phosphoethanolamine. O-1-Alk-1-enyl-2-acyl-sn-glycero-3-phosphoethanolamine + H2O <=> 1-(1-Alkenyl)-sn-glycero-3-phosphoethanolamine + Carboxylate (R07379, EC 3.1.1.4). Catalysed by phospholipase A1/A2: pldA.
- L-Allothreonine <=> L-2-Amino-3-oxobutanoic acid. L-Allothreonine + NADP+ <=> L-2-Amino-3-oxobutanoic acid + NADPH + H+ (R10851, EC 1.1.1.381). Catalysed by 3-hydroxy acid dehydrogenase / malonic semialdehyde reductase: QZ67_00901.
- (S)-2-Aminobutanoate <=> 2-Oxobutanoate. (S)-2-Aminobutanoate + 2-Oxoglutarate <=> 2-Oxobutanoate + L-Glutamate (R10991, EC 2.6.1.42). Catalysed by branched-chain amino acid aminotransferase: ilvE.
- H. pylori KDO2-lipid IVA <=> Stearoyl-KDO2-lipid IVA. Octadecanoyl-[acyl-carrier protein] + H. pylori KDO2-lipid IVA <=> Stearoyl-KDO2-lipid IVA + Acyl-carrier protein (R12193, EC 2.3.1.-). Catalysed by Kdo2-lipid IVA lauroyltransferase/acyltransferase: htrB.
- Acyl-[acyl-carrier protein] <=> Acyl phosphate. Acyl-[acyl-carrier protein] + Orthophosphate <=> Acyl phosphate + Acyl-carrier protein (R12240, EC 2.3.1.274). Catalysed by phosphate acyltransferase: plsX (QZ67_00330).
- beta-L-Fucopyranose <=> L-Fucono-1,5-lactone. beta-L-Fucopyranose + NADP+ <=> L-Fucono-1,5-lactone + NADPH + H+ (R13105, EC 1.1.1.435). Catalysed by L-fucose dehydrogenase: fabG_2 (QZ67_00496).
- 2-Dehydro-3-deoxy-L-fuconate <=> (S)-Lactaldehyde. 2-Dehydro-3-deoxy-L-fuconate <=> Pyruvate + (S)-Lactaldehyde (R13181, EC 4.1.2.64). Catalysed by 2-dehydro-3-deoxy-L-fuconate aldolase: QZ67_00492.
- Acyl-[acyl-carrier protein] + Malonyl-[acyl-carrier protein] <=> 3-Oxoacyl-[acyl-carrier protein] + CO2 + Acyl-carrier protein (R02768, EC 2.3.1.179). Catalysed by 3-oxoacyl-[acyl-carrier-protein] synthase II: fabF.

[Other genes on the map]
- ccoN (QZ67_01619): cytochrome-c oxidase, cbb3-type subunit I [K00404; EC 7.1.1.9]
- ccoO (QZ67_01618): cytochrome-c oxidase, cbb3-type subunit II [K00405]
- ccoP (QZ67_01617): cbb3-type cytochrome c oxidase N-terminal domain-containing protein [K00406]
- ccoQ (QZ67_02510): cytochrome c oxidase, cbb3-type, CcoQ subunit [K00407]
- petA (QZ67_01261): ubiquinol-cytochrome c reductase iron-sulfur subunit [K00411; EC 7.1.1.8]
- petB (QZ67_01260): cytochrome bc complex cytochrome b subunit [K00412]
- petC (QZ67_01259): c-type cytochrome [K00413]
- atpB (QZ67_01279): F0F1 ATP synthase subunit A [K02108]
- QZ67_00107: FoF1 ATP synthase subunit B' [K02109]
- QZ67_02165: F0F1 ATP synthase subunit B [K02109]
- atpE (QZ67_01004): F0F1 ATP synthase subunit C [K02110]
- atpA (QZ67_00111): F0F1 ATP synthase subunit alpha [K02111; EC 7.1.2.2, 7.2.2.1]
- atpD (QZ67_00113): F0F1 ATP synthase subunit beta [K02112; EC 7.1.2.2, 7.2.2.1]
- atpH (QZ67_00110): F0F1 ATP synthase subunit delta [K02113]
- atpC (QZ67_00114): ATP synthase F1 subunit epsilon [K02114]
- atpG (QZ67_00112): ATP synthase F1 subunit gamma [K02115]
- waaC (QZ67_01211): lipopolysaccharide heptosyltransferase I [K02841; EC 2.4.99.23]
- waaF (QZ67_01225): lipopolysaccharide heptosyltransferase II [K02843; EC 2.4.99.24]
- pbpB (QZ67_00535): peptidoglycan D,D-transpeptidase FtsI family protein [K03587; EC 3.4.16.4]
- pbpA (QZ67_00518): penicillin-binding protein 1A [K05366; EC 2.4.99.28, 3.4.16.4]
- mrdA (QZ67_00668): penicillin-binding protein 2 [K05515; EC 3.4.16.4]
- QZ67_01230: c-type cytochrome [K08738]
- QZ67_00022: fumarylacetoacetate hydrolase family protein [K29029; EC 5.3.2.2]

[Modules complete in this genome]
- Valine/isoleucine biosynthesis, pyruvate => valine / 2-oxobutanoate => isoleucine (M00019)
- Serine biosynthesis, glycerate-3P => serine (M00020)
- Cysteine biosynthesis, serine => cysteine (M00021)
- Shikimate pathway, phosphoenolpyruvate + erythrose-4P => chorismate (M00022)
- Tryptophan biosynthesis, chorismate => tryptophan (M00023)
- Histidine biosynthesis, PRPP => histidine (M00026)
- Adenine ribonucleotide biosynthesis, IMP => ADP,ATP (M00049)
- Guanine ribonucleotide biosynthesis, IMP => GDP,GTP (M00050)
- Pyrimidine ribonucleotide biosynthesis, UMP => UDP/UTP,CDP/CTP (M00052)
- Cytochrome c oxidase, cbb3-type (M00156)
- Deoxyribonucleotide biosynthesis, ADP/GDP/CDP/UDP => dATP/dGTP/dCTP/dUTP (M00053)
- CMP-KDO biosynthesis, ribulose-5P => CMP-KDO (M00063)
- ADP-LDmanHep biosynthesis, sedoheptulose-7P => ADP-LDmanHep (M00064)
- NADH:quinone oxidoreductase, prokaryotes (M00144)
- Citrate cycle, first carbon oxidation, oxaloacetate => 2-oxoglutarate (M00010)
- Glycolysis, core module involving three-carbon compounds (M00002)
- Gluconeogenesis, oxaloacetate => fructose-6P (M00003)
- PRPP biosynthesis, ribose-5P => PRPP (M00005)
- Pentose phosphate pathway, non-oxidative phase, fructose-6P => ribose-5P (M00007)
- Proline biosynthesis, glutamate => proline (M00015)
- Lysine biosynthesis, succinyl-DAP pathway, aspartate => lysine (M00016)
- Threonine biosynthesis, aspartate => homoserine => threonine (M00018)
- Coenzyme A biosynthesis, pantothenate => CoA (M00120)
- Heme biosynthesis, plants and bacteria, glutamate => heme (M00121)
- Biotin biosynthesis, pimeloyl-ACP/CoA => biotin (M00123)
- Cytochrome bc1 complex respiratory unit (M00151)
- Dissimilatory nitrate reduction, nitrate => ammonia (M00530)
- Isoleucine biosynthesis, threonine => 2-oxobutanoate => isoleucine (M00570)
- Pimeloyl-ACP biosynthesis, BioC-BioH pathway, malonyl-ACP => pimeloyl-ACP (M00572)
- F-type ATPase, prokaryotes and chloroplasts (M00157)
- Phosphate acetyltransferase-acetate kinase pathway, acetyl-CoA => acetate (M00579)
- Leucine biosynthesis, 2-oxoisovalerate => 2-oxoisocaproate (M00432)
- Fatty acid biosynthesis, initiation (M00082)
- Fatty acid biosynthesis, elongation (M00083)
- Pyruvate oxidation, pyruvate => acetyl-CoA (M00307)
- Phosphatidylethanolamine (PE) biosynthesis, PA => PS => PE (M00093)
- Arginine biosynthesis, ornithine => arginine (M00844)
- Molybdenum cofactor biosynthesis, GTP => molybdenum cofactor (M00880)
- Menaquinone biosynthesis, modified futalosine pathway (M00931)
- Proline degradation, proline => glutamate (M00970)
- UDP-GlcNAc biosynthesis, prokaryotes, Fru-6P => UDP-GlcNAc (M00909)
- UDP-MurNAc biosynthesis, Fru-6P => UDP-MurNAc (M00995)
- GDP-DDmanHep biosynthesis, sedoheptulose-7P => GDP-DDmanHep (M01028)
- PreQ1 biosynthesis, GTP => 7-Aminomethyl-7-deazaguanine (M00988)
- CMP-Pse5Ac7Ac biosynthesis, UDP-GlcNAc => CMP-Pse5Ac7Ac (M01007)
- UDP-BacNAc4NAc biosynthesis, UDP-GlcNAc => UDP-BacNAc4NAc (M01010)
- CMP-Leg5Ac7Ac biosynthesis, UDP-BacNAc4NAc => CMP-Leg5Ac7Ac (M01011)
